One subsystem of Path2Models BMID000000140968, a genome-scale metabolic model of Escherichia coli (strain 55989 / EAEC): 1 reaction and 1 gene.
The model assigns no subsystems; reactions are grouped by the KEGG pathway of their KEGG reaction, so a group may be only a fragment of its pathway. Arrows are two-way because the pipeline did not curate directions.

reaction | equation | compartment | EC | gene rule | PMID
Acetyl-CoA:acetyl-CoA C-acetyltransferase | CoA + acetoacetyl-CoA(4-) <=> 2 acetyl-CoA(4-) | intracellular | 2.3.1.16, 2.3.1.9 | EC55989_3121 | -

Subsystem: Synthesis and degradation of ketone bodies